ModelinRefCondition_3mob_c (bgoli/cbmpy-dev): Reactions with no subsystem
Organism: an organism or community that the file does not name
47 reactions.

reaction | equation | compartment | EC | gene rule | PMID
BiomassLipid | 0.13211 Digalactosyl-diacylglycerol(n-C16) + 0.009757 Digalactosyl-diacylglycerol(n-C16_1) + 0.00226 Digalactosyl-diacylglycerol(n-C18_0) + 0.002953 Digalactosyl-diacylglycerol(n-C18_1) + 0.002953 Digalactosyl-diacylglycerol(n-C18_1) + 0.033727 Digalactosyl-diacylglycerol(n-C18_2) + 0.073361 Digalactosyl-diacylglycerol(n-C18_3) + 0.000963 Digalactosyl-diacylglycerol(n-C18_3) + 0.00398 Digalactosyl-diacylglycerol(n-C18_4) + 0.192938 1,2-Diacyl-3-beta-D-galactosyl-sn-glycerol (n-C16) + 0.01123 1,2-Diacyl-3-beta-D-galactosyl-sn-glycerol (n-C16_1) + 0.000497 1,2-Diacyl-3-beta-D-galactosyl-sn-glycerol (n-C18_0) + 0.004602 1,2-Diacyl-3-beta-D-galactosyl-sn-glycerol (n-C18_1) + 0.004602 1,2-Diacyl-3-beta-D-galactosyl-sn-glycerol (n-C18_1) + 0.061434 1,2-Diacyl-3-beta-D-galactosyl-sn-glycerol (n-C18_2) + 0.091587 1,2-Diacyl-3-beta-D-galactosyl-sn-glycerol (n-C18_3) + 0.00046 1,2-Diacyl-3-beta-D-galactosyl-sn-glycerol (n-C18_3) + 0.002761 1,2-Diacyl-3-beta-D-galactosyl-sn-glycerol (n-C18_4) + 0.05087 Phosphatidylglycerol (dihexadecanoyl, n-C16_0) + 0.000867 Phosphatidylglycerol (dihexadec-9-enoyl, n-C16_1) + 0.001744 Phosphatidylglycerol (dioctadecanoyl, n-C18_0) + 0.003246 Phosphatidylglycerol (dioctadec-9-enoyl, n-C18_1) + 0.003246 Phosphatidylglycerol (dioctadec-enoyl, n-C18_1) + 0.032967 Phosphatidylglycerol (dioctadec-9-12-dienoyl, n-C18_2) + 6e-06 Phosphatidylglycerol (dioctadec-6-9-12-trienoyl, n-C18_3) + 0.008236 Phosphatidylglycerol (dioctadec-9-12-15-trienoyl, n-C18_3) + 6e-06 Phosphatidylglycerol (dioctadec-6-9-12-15-tetraenoyl, n-C18_4) + 0.151958 Sulfoquinovosyldiacylglycerol (n-C16_0) + 0.017555 Sulfoquinovosyldiacylglycerol (n-C16_1) + 0.003336 Sulfoquinovosyldiacylglycerol (n-C18_0) + 0.01952 Sulfoquinovosyldiacylglycerol (n-C18_1) + 0.01952 Sulfoquinovosyldiacylglycerol (n-C18_1) + 0.051887 Sulfoquinovosyldiacylglycerol (n-C18_2) + 0.001606 Sulfoquinovosyldiacylglycerol (n-C18_3) + 0.002224 Sulfoquinovosyldiacylglycerol (n-C18_3) + 6e-06 Sulfoquinovosyldiacylglycerol (n-C18_4) -> Biomass Lipid | cytosol | - | - | -
BiomassMixo | 4.60008 Biomass Protein [cytosol] + 0.100827 Biomass DNA [cytosol] + 0.530238 Biomass RNA [cytosol] + 0.025228 Biomass Peptidoglycan [periplasm] + 0.025228 Biomass LPS [cytosol] + 0.157195 Biomass Lipid [cytosol] + 0.0684302 Biomass Soluble Pool [cytosol] + 0.232742 Biomass Ion [cytosol] + 0.0109472 Biomass Pigment [cytosol] + 16.8801 ATP [cytosol] + 12.28 H2O [cytosol] -> 16.8801 ADP [cytosol] + 16.8801 H+ [cytosol] + 16.8725 Phosphate [cytosol] | several | - | - | -
BiomassHetero | 4.60008 Biomass Protein [cytosol] + 0.100827 Biomass DNA [cytosol] + 0.530238 Biomass RNA [cytosol] + 0.025228 Biomass Peptidoglycan [periplasm] + 0.025228 Biomass LPS [cytosol] + 0.157195 Biomass Lipid [cytosol] + 0.0684302 Biomass Soluble Pool [cytosol] + 0.232742 Biomass Ion [cytosol] + 0.0109472 Biomass Pigment [cytosol] + 17.7001 ATP [cytosol] + 13.1 H2O [cytosol] -> 17.7001 ADP [cytosol] + 17.7001 H+ [cytosol] + 17.6925 Phosphate [cytosol] | several | - | - | -
BiomassAuto | 4.60008 Biomass Protein [cytosol] + 0.100827 Biomass DNA [cytosol] + 0.530238 Biomass RNA [cytosol] + 0.025228 Biomass Peptidoglycan [periplasm] + 0.025228 Biomass LPS [cytosol] + 0.157195 Biomass Lipid [cytosol] + 0.0684302 Biomass Soluble Pool [cytosol] + 0.232742 Biomass Ion [cytosol] + 0.0109472 Biomass Pigment [cytosol] + 0.21031 Biomass Glycogen [cytosol] + 31.8401 ATP [cytosol] + 27.24 H2O [cytosol] -> 31.8401 ADP [cytosol] + 31.8401 H+ [cytosol] + 31.8325 Phosphate [cytosol] | several | - | - | -
BiomassGlycogen | Glycogen -> Biomass Glycogen | cytosol | - | - | -
DNAMT_syn: DNA (cytosine-5-)-methyltransferase | S-Adenosyl-L-methionine + DNA -> H+ + S-Adenosyl-L-homocysteine + DNA 5-methylcytosine | cytosol | - | - | -
HPYRR2_syn: hydroxypyruvate reductase (NADH) | H+ + NADH + Hydroxypyruvate -> NAD+ + (R)-Glycerate | cytosol | - | - | -
ALDD2xr: aldehyde dehydrogenase (acetaldehyde, NAD) | NAD+ + H2O + Acetaldehyde <-> 2 H+ + NADH + Acetate | cytosol | - | - | -
ORNTACr: ornithine transacetylase reversible | L-Glutamate + N2-Acetyl-L-ornithine <-> N-Acetyl-L-glutamate + Ornithine | cytosol | - | - | -
MNXR6118 | dTDPglucose <-> dTDPgalactose | cytosol | - | - | -
MNXR33817 | CTP + D-Glucose 1-phosphate + H+ -> CDPglucose + Diphosphate | cytosol | - | - | -
KARA1i: acetohydroxy acid isomeroreductase | H+ + NADPH + (S)-2-Acetolactate -> NADP+ + (R)-2,3-Dihydroxy-3-methylbutanoate | cytosol | - | - | -
ACCOACr: acetyl-CoA carboxylase, reversible reaction | ATP + Acetyl-CoA + Bicarbonate <-> ADP + H+ + Malonyl-CoA + Phosphate | cytosol | - | - | -
BiomassSolubleP | 0.309673 Chlorophyll a + 0.0032588 5-Methyltetrahydrofolate + 0.000782257 Undecaprenyl diphosphate + 0.0985574 Spermidine + 0.0240303 Phylloquinone + 0.00143602 Succinyl-CoA + 0.00326318 5,10-Methylenetetrahydrofolate + 0.0032588 Reduced glutathione + 0.0032588 Heme O + 0.0032588 Heme A + 0.00326362 Protoheme + 0.00326318 FAD + 0.0032588 S-Adenosyl-L-methionine + 0.000652738 NADH + 0.0261098 NAD+ + 0.0048955 NADPH + 0.00163188 NADP+ + 0.00407715 Acetyl-CoA + 0.000456918 Malonyl-CoA + 0.00244775 CoA + 0.00326362 Riboflavin + 0.0032588 Adenosylcobalamin + 0.486189 Putrescine + 0.0032588 10-Formyltetrahydrofolate + 0.00326362 5,6,7,8-Tetrahydrofolate + 0.0032588 chorismate -> Biomass Soluble Pool | cytosol | - | - | -
BKTIO_syn: B-ketotiolase | 2 Acetyl-CoA -> Acetoacetyl-CoA + CoA | cytosol | - | - | -
TMPKr: thiamine-phosphate kinase | ATP + Thiamin monophosphate <-> ADP + Thiamine diphosphate | cytosol | - | - | -
MNXR7081 | 5-Guanidino-2-oxopentanoate -> 4-Guanidinobutanal + CO2 | cytosol | - | - | -
PRMICIi: 1-(5-phosphoribosyl)-5-[(5-phosphoribosylamino)methylideneamino)imidazole-4-carboxamide isomerase (irreversible) | 1-(5-Phosphoribosyl)-5-[(5-phosphoribosylamino)methylideneamino]imidazole-4-carboxamide -> 5-[(5-phospho-1-deoxyribulos-1-ylamino)methylideneamino]-1-(5-phosphoribosyl)imidazole-4-carboxamide | cytosol | - | - | -
FTR: ferredoxin_thioredoxin reductase | 2 H+ + 2 Reduced ferredoxin + Oxidized thioredoxin -> 2 Oxidized ferredoxin + Reduced thioredoxin | cytosol | 1.8.7.2 | - | -
23BDD | R-Acetoin + NADPH + H+ <-> NADP+ + butane-2,3-diol | cytosol | - | - | -
KARA2i: ketol-acid reductoisomerase (2-Aceto-2-hydroxybutanoate) | H+ + NADPH + (S)-2-Aceto-2-hydroxybutanoate -> NADP+ + (R)-2,3-Dihydroxy-3-methylpentanoate | cytosol | - | - | -
MNXR15637 | 5,10-Methenyltetrahydrofolate + N1-(5-Phospho-D-ribosyl)glycinamide + H2O -> 2 H+ + 5,6,7,8-Tetrahydrofolate + N2-Formyl-N1-(5-phospho-D-ribosyl)glycinamide | cytosol | - | - | -
MNXR33992 | H2O + L-Glutamate + H+ + 2,3,4,5-Tetrahydrodipicolinate -> LL-2,6-Diaminoheptanedioate + 2-Oxoglutarate | cytosol | - | - | -
ACONT1 | Citrate <-> H2O + cis-Aconitate | cytosol | - | - | -
ACONT2 | cis-Aconitate + H2O <-> Isocitrate | cytosol | - | - | -
SHK3D: shikimate dehydrogenase | H+ + NADPH + 3-Dehydroshikimate -> NADP+ + Shikimate | cytosol | - | - | -
GLYCTO_syn: Glycolate oxidase (nadh) | NAD+ + Glycolate -> H+ + NADH + Glyoxylate | cytosol | - | - | -
SPT_syn2: serine-glyoxilate aminotransferase(2) | L-Alanine + Glyoxylate <-> Pyruvate + Glycine | cytosol | - | - | -
BiomassProtein | 0.0849442 L-Alanine + 0.050423 L-Arginine + 0.0405602 L-Asparagine + 0.050323 L-Aspartate + 0.00996374 L-Cysteine + 0.0556556 L-Glutamine + 0.0605881 L-Glutamate + 0.0738726 Glycine + 0.018619 L-Histidine + 0.0628011 L-Isoleucine + 0.114131 L-Leucine + 0.0418688 L-Lysine + 0.0196255 L-Methionine + 0.040158 L-Phenylalanine + 0.0513274 L-Proline + 0.0580707 L-Serine + 0.0549512 L-Threonine + 0.0154991 L-Tryptophan + 0.0291865 L-Tyrosine + 0.0674315 L-Valine + 4.32 ATP + 4.32 H2O -> 4.32 ADP + 4.32 Phosphate + 4.32 H+ + Biomass Protein | cytosol | - | - | -
ALAD_syn: L-alanine dehydrogenase | H+ + NADH + Pyruvate + Ammonium -> NAD+ + H2O + L-Alanine | cytosol | - | - | -
ACOATA_syn: Acetyl-CoA ACP transacylase | acyl carrier protein + Acetyl-CoA <-> CoA + Acetyl-ACP | cytosol | - | - | -
PGI2: Glucose-6-phosphate isomerase (2) | D-Glucose 6-phosphate <-> D-Fructose 6-phosphate | cytosol | - | - | -
POR: protochlorophyllide oxidoreductase | H+ + NADPH + Protochlorophyllide -> NADP+ + Chlorophyllide a | cytosol | - | - | -
BiomassIon | 0.726986 potassium + 0.0488094 Ammonium + 0.0325395 magnesium + 0.0193863 Calcium + 0.0292857 Fe2+ + 0.0292857 Fe3+ + 0.0129242 Cu2+ + 0.0130144 Mn2+ + 0.0130157 Molybdate + 0.0130157 Co2+ + 0.0129242 Zinc + 0.0162712 Sulfate + 0.0162712 Phosphate + 0.0162712 Sodium -> Biomass Ion | cytosol | - | - | -
DHORD: dihydoorotic acid dehydrogenase | O2 + (S)-Dihydroorotate <-> Hydrogen peroxide + Orotate | cytosol | - | - | -
THRPS: threonine-phosphate synthase | ATP + L-Threonine -> ADP + H+ + L-Threonine O-3-phosphate | cytosol | - | - | -
PSCVTi: 3-phosphoshikimate 1-carboxyvinyltransferase, irreversible | Phosphoenolpyruvate + Shikimate 5-phosphate -> Phosphate + 5-O-(1-Carboxyvinyl)-3-phosphoshikimate | cytosol | - | - | -
BiomassDNA | 0.260952 dATP + 0.23825 dCTP + 0.238944 dGTP + 0.261854 dTTP + 3.36 ATP + 3.36 H2O -> 3.36 ADP + 3.36 Phosphate + 3.36 H+ + Diphosphate + Biomass DNA | cytosol | - | - | -
ARGD: L-Arginine deiminase | H2O + L-Arginine -> Ammonium + L-Citrulline | cytosol | - | - | -
BiomassRNA | 2.66686 ATP + 0.259035 UTP + 0.234046 CTP + 0.250058 GTP + 2.41 H2O -> 2.41 ADP + 2.41 Phosphate + 2.41 H+ + Diphosphate + Biomass RNA | cytosol | - | - | -
METACH: O-Acetyl-L-homoserine acetate-lyase (adding methanethiol) | Hydrogen sulfide + O Acetyl L homoserine -> H+ + Acetate + L-Homocysteine | cytosol | - | - | -
BiomassLPS | Lipid A Disaccharide -> Biomass LPS | cytosol | - | - | -
HIBD_syn: 3-hydroxyisobutyrate dehydrogenase | NAD+ + 3-Hydroxy-2-methylpropanoate -> H+ + NADH + (S)-Methylmalonate semialdehyde | cytosol | - | - | -
BiomassPigment | 0.147453 gamma-Carotene + 0.31261 beta-Carotene + 0.265419 Zeaxanthin + 0.230031 Echinenone + 0.00132253 gamma-Tocopherol + 0.0240463 alpha-Tocopherol + 0.0204399 delta-Tocopherol + 0.00132253 beta-Tocopherol -> Biomass Pigment | cytosol | - | - | -
ADK_syn: deoxyadenylate kinase | ATP + dAMP <-> ADP + dADP | cytosol | - | - | -
GAPDi: glyceraldehyde-3-phosphate dehydrogenase | NAD+ + Phosphate + Glyceraldehyde 3-phosphate -> H+ + NADH + 3-Phospho-D-glyceroyl phosphate | cytosol | - | - | -
DBTSr: dethiobiotin synthase | ATP + CO2 + 7,8-Diaminononanoate <-> ADP + 3 H+ + Phosphate + Dethiobiotin | cytosol | - | - | -